AGORA2 Salmonella enterica subsp enterica serovar Enteritidis str 648901 1 17: Tryptophan metabolism
Organism: Salmonella enterica subsp enterica serovar Enteritidis str 648901 1 17
16 reactions and 27 genes.

reaction | equation | compartment | EC | gene rule | PMID
5-Hydroxy-L-Tryptophan Decarboxy-Lyase | 5-hydroxy-L-tryptophan + H+ → CO2 + Serotonin | cytosol | 4.1.1.28 | SEEE1616_RS27330 or WP_001005548.1 | -
5-Hydroxykynurenamine Decarboxy-Lyase | 5-hydroxykynurenine + H+ → 5-Hydroxykynurenamine + CO2 | cytosol | 4.1.1.28 | SEEE1616_RS27330 or WP_001005548.1 | -
Acetyl Coenzyme A C-Acetyltransferase | 2 Acetyl-CoA ⇌ Acetoacetyl-CoA + CoA | cytosol | 2.3.1.9 | (SEEE1616_RS44055 or WP_000438783.1 or SEEE1616_RS33935 or WP_001248128.1) or (SEEE1616_RS44055 or SEEE1616_RS33935 or SEEE1616_RS36865 or WP_000665980.1) | -
anthranilate synthase | chorismate + L-glutamine → anthranilate + L-glutamate + H+ + Pyruvate | cytosol | 4.1.3.27 | 984223.3.3969_1.peg or 984223.3.3970_2_5.peg | -
anthranilate phosphoribosyltransferase | anthranilate + 5-Phospho-alpha-D-ribose 1-diphosphate → Diphosphate + N-(5-Phospho-D-ribosyl)anthranilate | cytosol | 2.4.2.18 | 984223.3.3970_2_5.peg | -
phosphoribosylanthranilate isomerase | N-(5-Phospho-D-ribosyl)anthranilate ⇌ 1-(2-Carboxyphenylamino)-1-deoxy-D-ribulose 5-phosphate | cytosol | 5.3.1.24 | 984223.3.3971_9_6.peg | -
indole-3-glycerol-phosphate synthase | 1-(2-Carboxyphenylamino)-1-deoxy-D-ribulose 5-phosphate + H+ → C-(3-Indolyl)-glycerol 3-phosphate + CO2 + H2O | cytosol | 4.1.1.48 | 984223.3.3971_9_6.peg | -
tryptophan synthase (indoleglycerol phosphate) | C-(3-Indolyl)-glycerol 3-phosphate + L-serine → Glyceraldehyde 3-phosphate + H2O + L-tryptophan | cytosol | 4.2.1.20 | 984223.3.3972_11.peg or 984223.3.3973_10.peg | -
(1S,2R)-1-C-(indol-3-yl)glycerol 3-phosphate | C-(3-Indolyl)-glycerol 3-phosphate ⇌ Glyceraldehyde 3-phosphate + Indole | cytosol | 4.2.1.20 | (SEEE1616_RS42120 and SEEE1616_RS42115) or SEEE1616_RS32375 | -
tryptophan synthase (indole) | Indole + L-serine → H2O + L-tryptophan | cytosol | 4.2.1.122, 4.2.1.20 | (SEEE1616_RS42120 and SEEE1616_RS42115) or SEEE1616_RS32375 | -
L-Tryptophan Decarboxy-Lyase | H+ + L-tryptophan → CO2 + Tryptamine | cytosol | 4.1.1.28 | SEEE1616_RS27330 or WP_001005548.1 | -
anthranilate synthase 2 | chorismate + Ammonium → anthranilate + H2O + H+ + Pyruvate | cytosol | 4.1.3.27 | (unknown gene and SEEE1616_RS42105) or (SEEE1616_RS32395 or WP_000052230.1) | -
5-(2-Formylethyl)-4,6-dihydroxypicolinate: NADP+ Oxidoreductase | 5-(beta-Formylethyl)-4,6-dihydroxypicolinate + H2O + NADP+ ⇌ 5-(beta-Carboxyethyl)-4,6-dihydroxypicolinate + 2 H+ + NADPH | cytosol | - | WP_001289141.1 or WP_000799940.1 or SEEE1616_RS33490 | -
5-(2-Formylethyl)-4,6-dihydroxypicolinate: NAD+ Oxidoreductase | 5-(beta-Formylethyl)-4,6-dihydroxypicolinate + H2O + NAD+ ⇌ 5-(beta-Carboxyethyl)-4,6-dihydroxypicolinate + 2 H+ + NADH | cytosol | - | WP_000799940.1 or WP_001289141.1 or SEEE1616_RS33490 | -
Catalase | 2 3-hydroxyanthranilate + 4 O2 → Cinnavalininate + 2 Hydrogen peroxide + 4 H+ + 2 superoxide | cytosol | 1.11.1.6 | WP_000488349.1 or SEEE1616_RS27270 or SEEE1616_RS34290 or WP_000019109.1 | -
Picolinic Acid Decarboxylase | cis,cis-2-amino-3-(3-oxoprop-1-enyl)but-2-enedioate + H+ → 2-aminomuconate 6-semialdehyde(1-) + CO2 | cytosol | 4.1.1.45 | WP_001265689.1 | -

Genes: SEEE1616_RS27330, WP_001005548.1, SEEE1616_RS44055, WP_000438783.1, SEEE1616_RS33935, WP_001248128.1, SEEE1616_RS36865, WP_000665980.1, 984223.3.3970_2_5.peg, 984223.3.3969_1.peg, SEEE1616_RS42105, SEEE1616_RS32395, WP_000052230.1, WP_001289141.1, WP_000799940.1, SEEE1616_RS33490, WP_000488349.1, SEEE1616_RS27270, SEEE1616_RS34290, WP_000019109.1, 984223.3.3971_9_6.peg, WP_001265689.1, 984223.3.3972_11.peg, 984223.3.3973_10.peg, SEEE1616_RS42120, SEEE1616_RS42115, SEEE1616_RS32375